AGORA2 Streptococcus pneumoniae GA13856: Reactions with no subsystem
Organism: Streptococcus pneumoniae GA13856
4 reactions and 5 genes.

1. ATP synthase (four protons for one ATP), EC 3.6.3.14
   ADP [cytosol] + 4 H+ [extracellular space] + phosphate [cytosol] => ATP [cytosol] + H2O [cytosol] + 3 H+ [cytosol]
   Genes: unknown gene and SPAR34_RS09735 and SPAR34_RS09740 and SPAR34_RS09750 and SPAR34_RS09755 and unknown genes and SPAR34_RS09745

2. Trimethylamine N-oxide reductase (menaquinol 8), EC 1.6.6.9
   H+ + Menaquinol 8 + Trimethylamine N-oxide => H2O + Menaquinone 8 + trimethylamine  (cytosol)

3. bio1
   0.0079397 10-Formyltetrahydrofolate + 0.0079397 2-Demethylmenaquinone 8 + 0.0079397 5-Methyltetrahydrofolate + 0.0079397 acyl carrier protein + 0.0018061 Peptidoglycan polymer (n subunits) + 0.0079397 Adenosylcobalamin + 0.0018061 Anteisoheptadecanoyllipoteichoic acid (n=24), linked, unsubstituted + 0.0018061 Anteisoheptadecanoyllipoteichoic acid (n=24), linked, N-acetyl-D-glucosamine + 0.0018061 Anteisoheptadecanoyllipoteichoic acid (n=24), linked, D-alanine substituted + 0.0018061 Anteisoheptadecanoyllipoteichoic acid (n=24), linked, glucose substituted + 0.26756 L-alanine + 0.0079397 S-Adenosyl-L-methionine + 0.1934 L-arginine + 0.14833 L-asparagine + 0.14833 L-aspartate + 41.2914 ATP + 0.0079397 calcium(2+) + 0.0079397 Chloride + 0.0085871 cardiolipin (tetraoctadecanoyl, n-C18:0) + 0.0085871 cardiolipin (14-methyl-hexadecanoyl, anteiso-C17) + 0.0085871 cardiolipin (15-methyl-hexadecanoyl, iso-C17) + 0.0079397 CoA + 0.0079397 Co2+ + 0.026124 CTP + 0.0079397 Cu2+ + 0.056954 L-cysteine + 0.016179 dATP + 0.010697 dCTP + 0.010697 dGTP + DNA replication + 0.016179 dTTP + 0.0079397 FAD + 0.0079397 Fe2+ + 0.0079397 Fe3+ + 0.261 L-glutamine + 0.261 L-glutamate + 0.40933 Glycine + 0.0018061 glycerol teichoic acid (n=45), linked, unsubstituted + 0.0018061 glycerol teichoic acid (n=45), linked, D-ala substituted + 0.0018061 glycerol teichoic acid (n=45), linked, glucose substituted + 0.0079397 Reduced glutathione + 0.042403 GTP + 41.257 H+ + 0.081948 L-histidine + 0.0018061 Isoheptadecanoyllipoteichoic acid (n=24), linked, unsubstituted + 0.0018061 Isoheptadecanoyllipoteichoic acid (n=24), linked, N-acetyl-D-glucosamine + 0.0018061 Isoheptadecanoyllipoteichoic acid (n=24), linked, D-alanine substituted + 0.0018061 Isoheptadecanoyllipoteichoic acid (n=24), linked, glucose substituted + 0.27043 L-isoleucine + 0.0079397 potassium + 0.34746 L-leucine + 0.3237 L-lysine + 0.1135 L-methionine + 0.0079397 magnesium + 0.0079397 Mn2+ + 0.0079397 Menaquinone 8 + 0.0079397 NAD+ + 0.0079397 NADP+ + 0.0085871 phosphatidylethanolamine (dioctadecanoyl, n-C18:0) + 0.0085871 Phosphatidylethanolamine (14-methyl-hexadecanoyl, anteiso-C17) + 0.0085871 Phosphatidylethanolamine (15-methyl-hexadecanoyl, iso-C17) + 0.0085871 Phosphatidylglycerol (dioctadecanoyl, n-C18:0) + 0.0085871 Phosphatidylglycerol (14-methyl-hexadecanoyl, anteiso-C17) + 0.0085871 Phosphatidylglycerol (15-methyl-hexadecanoyl, iso-C17) + 0.17619 L-phenylalanine + 0.0079397 Protoheme + 0.16103 L-proline + Protein biosynthesis + 0.0079397 Putrescine + 0.0079397 Pyridoxal 5-phosphate + 0.0079397 Ubiquinone-8 + 0.0079397 Riboflavin + RNA transcription + 0.21675 L-serine + 0.0079397 Siroheme + 0.0079397 sulfate + 0.0079397 Spermidine + 0.0018061 Stearoyllipoteichoic acid (n=24), linked, unsubstituted + 0.0018061 Stearoyllipoteichoic acid (n=24), linked, N-acetyl-D-glucosamine + 0.0018061 Stearoyllipoteichoic acid (n=24), linked, D-alanine substituted + 0.0018061 Stearoyllipoteichoic acid (n=24), linked, glucose substituted + 0.0018061 minor teichoic acid (acetylgalactosamine glucose phosphate, n=30) + 0.001806 teichuronic acid (GlcA + GalNac, 45 repeating unit) + 0.0079397 5,6,7,8-Tetrahydrofolate + 0.0079397 Thiamine diphosphate + 0.18684 L-threonine + 0.054496 L-tryptophan + 0.11104 L-tyrosine + 0.0018061 Undecaprenyl diphosphate + 0.001806 UDP-D-glucuronate + 0.028225 UTP + 0.30772 L-valine + 0.0079397 Zinc => 0.0072242 Peptidoglycan polymer (n-1 subunits) + 41.257 ADP + 0.0079397 apoprotein + Produced biomass + 0.0079397 Cobinamide + 0.0079397 5,6-Dimethylbenzimidazole + 45.354 H2O + 41.2491 phosphate + 0.1849 Diphosphate  (cytosol)

4. Trimethylamine N-oxide reductase (demethylmenaquinol 8), EC 1.6.6.9
   2-Demethylmenaquinol 8 + H+ + Trimethylamine N-oxide => 2-Demethylmenaquinone 8 + H2O + trimethylamine  (cytosol)